One subsystem of bsubtilis (hollowjellyfish0405/GEM-Analysis-gapseq-AlphaGEM-Zebrafish), a genome-scale metabolic model of an organism or community that the file does not name: 39 reactions and 4 genes.

1. Butanoate:CoA ligase (AMP-forming), EC 6.2.1.3
   ATP + CoA + Butyrate => PPi + H+ + AMP + Butyryl-CoA  (cytosol)
   Genes: sp_O07610_O07610 or sp_O31826_O31826 or sp_P94547_P94547
   KEGG R01176; MetaNetX MNXR106852

2. Palmitate:CoA ligase (AMP-forming), EC 6.2.1.3
   ATP + CoA + Palmitate => PPi + H+ + AMP + Palmitoyl-CoA  (cytosol)
   Genes: sp_O07610_O07610 or sp_O31826_O31826 or sp_P94547_P94547
   KEGG R01280; MetaNetX MNXR99153

3. FACOAL140(ISO), EC 6.2.1.3
   ATP + CoA + fa1 => PPi + AMP + fa1coa  (cytosol)
   Genes: sp_O07610_O07610 or sp_O31826_O31826 or sp_P94547_P94547

4. FACOAL150(anteiso), EC 6.2.1.3
   ATP + CoA + fa4 => PPi + AMP + fa4coa  (cytosol)
   Genes: sp_O07610_O07610 or sp_O31826_O31826 or sp_P94547_P94547

5. FACOAL150(ISO), EC 6.2.1.3
   ATP + CoA + fa3 => PPi + AMP + fa3coa  (cytosol)
   Genes: sp_O07610_O07610 or sp_O31826_O31826 or sp_P94547_P94547

6. FACOAL160(ISO), EC 6.2.1.3
   ATP + CoA + fa6 => PPi + AMP + fa6coa  (cytosol)
   Genes: sp_O07610_O07610 or sp_O31826_O31826 or sp_P94547_P94547

7. FACOAL170(anteiso), EC 6.2.1.3
   ATP + CoA + fa12 => PPi + AMP + fa12coa  (cytosol)
   Genes: sp_O07610_O07610 or sp_O31826_O31826 or sp_P94547_P94547

8. FACOAL170(ISO), EC 6.2.1.3
   ATP + CoA + fa11 => PPi + AMP + fa11coa  (cytosol)
   Genes: sp_O07610_O07610 or sp_O31826_O31826 or sp_P94547_P94547

9. Dodecanoyl-[acyl-carrier-protein] hydrolase, EC 3.1.2.21
   H2O + Dodecanoyl-ACP => H+ + ACP + ddca  (cytosol)
   Genes: sp_O32220_O32220
   KEGG R04014; MetaNetX MNXR108591

10. acyl-coenzyme A ligase, EC 6.2.1.3
   ATP + CoA + ddca => PPi + H+ + AMP + Lauroyl-CoA  (cytosol)
   Genes: sp_O07610_O07610 or sp_O31826_O31826 or sp_P94547_P94547
   MetaNetX MNXR120051

11. fatty-acyl-ACP hydrolase, EC 3.1.2.14
   H2O + Decanoyl-ACP => H+ + ACP + Decanoate  (cytosol)
   KEGG R08158; MetaNetX MNXR111735

12. fatty-acid--CoA ligase (decanoate), peroxisomal, EC 6.2.1.3
   ATP + CoA + Decanoate => PPi + H+ + AMP + Decanoyl-CoA  (cytosol)
   Genes: sp_O07610_O07610 or sp_O31826_O31826 or sp_P94547_P94547
   MetaNetX MNXR118203

13. fatty-acyl-ACP hydrolase, EC 3.1.2.14
   H2O + Myristoyl-ACP => H+ + ACP + Myristic acid  (cytosol)
   KEGG R08159; MetaNetX MNXR111736

14. acyl-coenzyme A ligase, EC 6.2.1.3
   ATP + CoA + Myristic acid => PPi + H+ + AMP + Myristoyl-CoA  (cytosol)
   Genes: sp_O07610_O07610 or sp_O31826_O31826 or sp_P94547_P94547

15. fatty-acyl-ACP hydrolase, EC 3.1.2.14
   H2O + Octanoyl-ACP => H+ + ACP + octanoate  (cytosol)
   KEGG R08157; MetaNetX MNXR111734

16. octanoyl-CoA ligase, EC 6.2.1.3
   ATP + CoA + octanoate => PPi + H+ + AMP + Octanoyl-CoA  (cytosol)
   Genes: sp_O07610_O07610 or sp_O31826_O31826 or sp_P94547_P94547
   MetaNetX MNXR99205

17. fatty-acid-CoA ligase (decanoate transport via vectoral Co-A coupling), EC 6.2.1.3
   ATP [cytosol] + CoA [cytosol] + H+ [extracellular space] + Decanoate [extracellular space] => PPi [cytosol] + 2 H+ [cytosol] + AMP [cytosol] + Decanoyl-CoA [cytosol]
   Genes: sp_O07610_O07610 or sp_O31826_O31826 or sp_P94547_P94547

18. fatty-acid-CoA ligase (dodecanoate transport via vectoral Co-A coupling), EC 6.2.1.3
   ATP [cytosol] + CoA [cytosol] + H+ [extracellular space] + ddca [extracellular space] => PPi [cytosol] + 2 H+ [cytosol] + AMP [cytosol] + Lauroyl-CoA [cytosol]
   Genes: sp_O07610_O07610 or sp_O31826_O31826 or sp_P94547_P94547

19. fatty-acid-CoA ligase (tetradecanoate transport via vectoral Co-A coupling), EC 6.2.1.3
   ATP [cytosol] + CoA [cytosol] + H+ [extracellular space] + Myristic acid [extracellular space] => PPi [cytosol] + 2 H+ [cytosol] + AMP [cytosol] + Myristoyl-CoA [cytosol]
   Genes: sp_O07610_O07610 or sp_O31826_O31826 or sp_P94547_P94547

20. fatty-acid-CoA ligase (tetradecenoate transport via vectoral Co-A coupling), EC 6.2.1.3
   ATP [cytosol] + CoA [cytosol] + H+ [extracellular space] + tetradecenoate [extracellular space] => PPi [cytosol] + H+ [cytosol] + AMP [cytosol] + Tetradecenoyl-CoA [cytosol]
   Genes: sp_O07610_O07610 or sp_O31826_O31826 or sp_P94547_P94547

21. fatty-acid-CoA ligase (hexadecanoate transport via vectoral Co-A coupling), EC 6.2.1.3
   ATP [cytosol] + CoA [cytosol] + H+ [extracellular space] + Palmitate [extracellular space] => PPi [cytosol] + 2 H+ [cytosol] + AMP [cytosol] + Palmitoyl-CoA [cytosol]
   Genes: sp_O07610_O07610 or sp_O31826_O31826 or sp_P94547_P94547

22. fatty-acid-CoA ligase (hexadecenoate transport via vectoral Co-A coupling), EC 6.2.1.3
   ATP [cytosol] + CoA [cytosol] + H+ [extracellular space] + hexadecenoate [extracellular space] => PPi [cytosol] + H+ [cytosol] + AMP [cytosol] + Hexadecenoyl-CoA [cytosol]
   Genes: sp_O07610_O07610 or sp_O31826_O31826 or sp_P94547_P94547

23. fatty-acid-CoA ligase (octadecanoate transport via vectoral Co-A coupling), EC 6.2.1.3
   ATP [cytosol] + CoA [cytosol] + H+ [extracellular space] + ocdca [extracellular space] => PPi [cytosol] + 2 H+ [cytosol] + AMP [cytosol] + strcoa [cytosol]
   Genes: sp_O07610_O07610 or sp_O31826_O31826 or sp_P94547_P94547

24. fatty-acid-CoA ligase (octadecenoate transport via vectoral Co-A coupling), EC 6.2.1.3
   ATP [cytosol] + CoA [cytosol] + H+ [extracellular space] + octadecenoate [extracellular space] => PPi [cytosol] + H+ [cytosol] + AMP [cytosol] + Octadecenoyl-CoA [cytosol]
   Genes: sp_O07610_O07610 or sp_O31826_O31826 or sp_P94547_P94547

25. fatty-acid-CoA ligase (hexanoate transport via vectoral Co-A coupling), EC 6.2.1.3
   ATP [cytosol] + CoA [cytosol] + H+ [extracellular space] + Hexanoate [extracellular space] => PPi [cytosol] + 2 H+ [cytosol] + AMP [cytosol] + Hexanoyl-CoA [cytosol]
   Genes: sp_O07610_O07610 or sp_O31826_O31826 or sp_P94547_P94547

26. fatty-acid-CoA ligase (octanoate transport via vectoral Co-A coupling), EC 6.2.1.3
   ATP [cytosol] + CoA [cytosol] + H+ [extracellular space] + octanoate [extracellular space] => PPi [cytosol] + 2 H+ [cytosol] + AMP [cytosol] + Octanoyl-CoA [cytosol]
   Genes: sp_O07610_O07610 or sp_O31826_O31826 or sp_P94547_P94547

27. fatty-acid--CoA ligase (octadecynoate), EC 6.2.1.3
   ATP + CoA + octadecynoate => PPi + AMP + Octadecynoyl-CoA  (cytosol)
   Genes: sp_O07610_O07610 or sp_O31826_O31826 or sp_P94547_P94547

28. fatty-acyl-ACP hydrolase, EC 3.1.2.14
   H2O + Octadecanoyl-ACP => H+ + ACP + ocdca  (cytosol)

29. acyl-coenzyme A ligase, EC 6.2.1.3
   ATP + CoA + ocdca => PPi + H+ + AMP + strcoa  (cytosol)
   Genes: sp_O07610_O07610 or sp_O31826_O31826 or sp_P94547_P94547
   MetaNetX MNXR99164

30. fatty-acid--CoA ligase (Iso-C16:1), EC 6.2.1.3
   ATP + CoA + Fatty acid (Iso-C16:1) <=> PPi + H+ + AMP + Iso-C16:1 CoA  (cytosol)
   Genes: sp_O07610_O07610 or sp_O31826_O31826 or sp_P94547_P94547

31. fatty-acid--CoA ligase (anteiso-C17:1), EC 6.2.1.3
   ATP + CoA + Fatty acid (Anteiso-C17:1) <=> PPi + H+ + AMP + Anteiso-C17:1 CoA  (cytosol)
   Genes: sp_O07610_O07610 or sp_O31826_O31826 or sp_P94547_P94547

32. fatty-acid--CoA ligase (Iso-C17:1), EC 6.2.1.3
   ATP + CoA + Fatty acid (Iso-C17:1) <=> PPi + H+ + AMP + Iso-C17:1 CoA  (cytosol)
   Genes: sp_O07610_O07610 or sp_O31826_O31826 or sp_P94547_P94547

33. fatty-acid--CoA ligase (Iso-C14:0), EC 6.2.1.3
   ATP + CoA + fa1 => PPi + AMP + Iso-C14:0 CoA  (cytosol)
   Genes: sp_O07610_O07610 or sp_O31826_O31826 or sp_P94547_P94547

34. fatty-acid--CoA ligase (anteiso-C15:0), EC 6.2.1.3
   ATP + CoA + fa4 => PPi + AMP + Anteiso-C15:0 CoA  (cytosol)
   Genes: sp_O07610_O07610 or sp_O31826_O31826 or sp_P94547_P94547

35. fatty-acid--CoA ligase (Iso-C15:0), EC 6.2.1.3
   ATP + CoA + fa3 => PPi + AMP + Iso-C15:0 CoA  (cytosol)
   Genes: sp_O07610_O07610 or sp_O31826_O31826 or sp_P94547_P94547

36. fatty-acid--CoA ligase (Iso-C16:0), EC 6.2.1.3
   ATP + CoA + fa6 => PPi + AMP + Iso-C16:0 CoA  (cytosol)
   Genes: sp_O07610_O07610 or sp_O31826_O31826 or sp_P94547_P94547

37. fatty-acid--CoA ligase (Iso-C17:0), EC 6.2.1.3
   ATP + CoA + fa11 => PPi + AMP + Iso-C17:0 CoA  (cytosol)
   Genes: sp_O07610_O07610 or sp_O31826_O31826 or sp_P94547_P94547

38. acyl coa transferase (c18:1(c9)), EC 6.2.1.3
   ATP + CoA + Oleate => PPi + H+ + AMP + cis-octadec-9-enoyl-coa  (cytosol)
   Genes: sp_O07610_O07610 or sp_O31826_O31826 or sp_P94547_P94547
   MetaNetX MNXR122919

39. RXN-9548, EC 3.1.2.14
   H2O + Stearoyl-[acyl-carrier protein] => H+ + ACP + ocdca  (cytosol)

Subsystem: oleate biosynthesis I (plants)